One subsystem of AA2 (Toepfer-Lab/C7-maize-syncom), a genome-scale metabolic model of an organism or community that the file does not name: 7 reactions and 3 genes.
The model file names no subsystems; reactions are grouped by the subsystem or pathway that their identifiers have in BiGG, VMH, KEGG or MetaCyc, so a group may be only a fragment of its pathway.

1. 4 hydroxyphenylacetate 3 monooxygenase nadh, EC 1.14.14.9
   4 Hydroxyphenylacetic acid C8H8O3 + H+ + NADH + O2 → 3-4-Dihydroxyphenylacetate + H2O + NAD+  (cytosol)
   Genes: WP_079213308.1

2. 3 4 dihydroxyphenylacetate 2 3 dioxygenase, EC 1.13.11.15
   3-4-Dihydroxyphenylacetate + O2 → 2-Hydroxy-5-carboxymethylmuconate-Semialdehyde + H+  (cytosol)

3. 4 carboxy 2 hydroxymuconate 6 semialdehyde dehydrogenase, EC 1.1.1.312, 1.2.1.60
   2-Hydroxy-5-carboxymethylmuconate-Semialdehyde + H2O + NAD+ → 5-Carboxymethyl-2-hydroxymuconate + 2 H+ + NADH  (cytosol)

4. 5 carboxymethyl 2 hydroxymuconate delta isomerase, EC 5.3.3.10
   5-Carboxymethyl-2-hydroxymuconate → 5-Carboxy-2-oxohept-3-enedioate  (cytosol)

5. 5 carboxy 2 oxohept 3 enedioate decarboxylation
   5-Carboxy-2-oxohept-3-enedioate + H+ → 2-Hydroxyhepta-2-4-dienedioate + CO2  (cytosol)
   Genes: WP_007873415.1

6. 4 hydroxyphenylacetate 3 monooxygenase nadh, EC 1.14.14.9
   4-Hydroxyphenylacetate + H+ + NADH + O2 → 3-4-Dihydroxyphenylacetate + H2O + NAD+  (cytosol)
   Genes: WP_079212577.1 or WP_079213308.1

7. 3 4 dihydroxyphenylacetate 2 3 dioxygenase, EC 1.13.11.15
   3-4-Dihydroxyphenylacetate + O2 → 2-Hydroxy-5-carboxymethylmuconate-Semialdehyde + H+  (cytosol)

Genes: WP_079213308.1, WP_079212577.1, WP_007873415.1

Subsystem: 4 hydroxyphenylacetate catabolism